One subsystem of RAW264_7_withacetate_lactate (mabouelkheirdepauw/modelwithlactateandacetate), a genome-scale metabolic model of Mus musculus: 25 reactions and 29 genes.

reaction | equation | compartment | EC | gene rule | PMID
Acetone monooxygenase | Acetone + H+ + NADPH + O2 => Acetol + H2O + NADP+ | cytoplasm | - | Cyp2e1 | -
Acetol monooxygenase | Acetol + H+ + NADPH + O2 => 2 H2O + Methylglyoxal + NADP+ | cytoplasm | - | Cyp2e1 | -
Aldose reductase (methylglyoxal) | H+ + Methylglyoxal + NADPH => Acetol + NADP+ | cytoplasm | 1.1.1, 1.1.1.- | (Akr1a1) or (Akr7a5) or (Akr1a1) or (Akr1b1) | -
Aldose reductase (acetol) | Acetol + H+ + NADPH => (S)-Propane-1;2-diol + NADP+ | cytoplasm | - | (Akr1a1) or (Akr7a5) or (Akr1a1) or (Akr1b1) | -
ALCD21_L | (S)-Propane-1;2-diol + NAD+ => H+ + L-Lactaldehyde + NADH | cytoplasm | - | (Adh4) or (Ptgr3) or (Adh7) or (Adh1) or (S0001) or (S0001 and S0001) or (Adhfe1) or (S0001 and Adh1) or (S0001) or (S0001) or (Adh1 and S0001) or (Ptgr3) or (Adh5) | -
Alcohol dehydrogenase (L-lactaldehyde) | L-Lactaldehyde + NAD+ => H+ + Methylglyoxal + NADH | cytoplasm | 1.1.1.21, 1.1.1.6, 1.1.1.78 | (Adh1) or (Adhfe1) or (Adh1 and S0001) or (Adh4) or (S0001) or (Ptgr3) or (S0001 and S0001) or (Adh5) or (S0001) or (S0001) or (Ptgr3) or (Adh7) or (S0001 and Adh1) | -
D-lactaldehyde dehydrogenase | D-Lactaldehyde + NADP+ <=> H+ + Methylglyoxal + NADPH | cytoplasm | - | Grhpr | -
D-Lactaldehyde:NADP+ 1-oxidoreductase | H+ + Methylglyoxal + NADPH => D-Lactaldehyde + NADP+ | cytoplasm | - | (Akr1a1) or (Akr7a5) or (Akr1a1) or (Akr1b1) | -
Alcohol dehydrogenase (D-lactaldehyde) | D-Lactaldehyde + NAD+ => H+ + Methylglyoxal + NADH | cytoplasm | - | (Adh1) or (Adhfe1) or (Adh1 and S0001) or (Adh4) or (S0001) or (Ptgr3) or (S0001 and S0001) or (Adh5) or (S0001) or (S0001) or (Ptgr3) or (Adh7) or (S0001 and Adh1) | -
D-Lactaldehyde:NAD+ 1-oxidoreductase | H+ + Methylglyoxal + NADH => D-Lactaldehyde + NAD+ | cytoplasm | 1.1.1.78, 1.1.1.79 | Akr7a5 | -
D-Lactaldehyde NAD+ oxidoreductase (glutathione-formylating) | Reduced glutathione + D-Lactaldehyde + NAD+ <=> H+ + (R)-S-Lactoylglutathione + NADH | cytoplasm | - | Adh5 | -
Hydroxyacylglutathione hydrolase | H2O + (R)-S-Lactoylglutathione => Reduced glutathione + H+ + D-Lactate | cytoplasm | 3.1.2.6 | (Hagh) or (Haghl) or (Haghl) | -
Lactoylglutathione lyase | Reduced glutathione + Methylglyoxal => (R)-S-Lactoylglutathione | cytoplasm | 4.4.1.5 | Glo1 | -
D-lactate dehydrogenase | D-Lactate + NAD+ <=> H+ + NADH + Pyruvate | cytoplasm | 1.1.1.28 | (Ldhd) or (Ldhd) | -
Lactaldehyde dehydrogenase | H2O + D-Lactaldehyde + NAD+ => 2 H+ + D-Lactate + NADH | cytoplasm | 1.2.1.23, 1.2.1.3 | (Aldh3a1) or (Aldh9a1) or (Aldh1a2) or (Aldh3a2) or (S0001) or (Aldh1a2) or (Aldh3b1) or (Aldh1a1) or (Aldh1a2) or (Aldh7a1) or (Aldh1a3) | -
Propane-1,2-diol:NADP+ 1-oxidoreductase | H+ + D-Lactaldehyde + NADPH => (R)-Propane-1;2-diol + NADP+ | cytoplasm | 1.1.1 | (Akr7a5) or (Akr1b1) or (Akr1a1) or (Akr1a1) | -
Alcohol dehydrogenase (D-1,2-propanediol) | (R)-Propane-1;2-diol + NAD+ => H+ + D-Lactaldehyde + NADH | cytoplasm | 1.1.1.77 | (S0001 and Adh1) or (Adh7) or (Ptgr3) or (Adh1) or (Adh5) or (S0001 and S0001) or (S0001) or (Adh4) or (Adhfe1) or (Ptgr3) or (Adh1 and S0001) or (S0001) or (S0001) | -
Lactaldehyde dehydrogenase | H2O + L-Lactaldehyde + NAD+ => 2 H+ + L-Lactate + NADH | cytoplasm | 1.2.1.22 | (Aldh3a1) or (Aldh9a1) or (Aldh1a2) or (Aldh3a2) or (S0001) or (Aldh1a2) or (Aldh3b1) or (Aldh1a1) or (Aldh1a2) or (Aldh7a1) or (Aldh1a3) | -
L-Lactate dehydrogenase, cytosolic/mitochondrial | 2 Ferricytochrome c [mitochondrion] + L-Lactate [cytoplasm] => 2 Ferrocytochrome C [mitochondrion] + 2 H+ [cytoplasm] + Pyruvate [cytoplasm] | several | - | Cyb5d1 | -
Malic enzyme  NAD   mitochondrial | L-Malate + NAD+ => CO2 + NADH + Pyruvate | mitochondrion | 1.1.1.38, 1.1.1.39 | Me2 | -
Pyruvate carboxylase | ATP + Bicarbonate + Pyruvate => ADP + H+ + Oxaloacetate + Phosphate | mitochondrion | 6.4.1.1 | (Pcx) or (Pcx) | -
Malic enzyme (NADP) | L-Malate + NADP+ => CO2 + NADPH + Pyruvate | cytoplasm | 1.1.1.40 | Me1 | -
Malic enzyme  NADP   mitochondrial | L-Malate + NADP+ => CO2 + NADPH + Pyruvate | mitochondrion | 1.1.1.40 | (Me2) or (Me3) | -
Methylglyoxal synthase | Dihydroxyacetone phosphate => Methylglyoxal + Phosphate | cytoplasm | 4.2.3.3 | - | -
Methyglyoxylate synthase 2 (from g3p) | Glyceraldehyde 3-phosphate => Methylglyoxal + Phosphate | cytoplasm | - | - | -

Subsystem: Pyruvate Metabolism